One subsystem of Hyphomicrobium-nitrativorans (paromita98/RECONSTRUCTION-OF-GENOME-SCALE-METABOLIC-MODEL), a genome-scale metabolic model of Hyphomicrobium nitrativorans: 3 reactions and 2 genes.

1. ATP:D-mannose 6-phosphotransferase, EC 2.7.1.7
   ATP + D-Mannose -> H+ + ADP + D-mannose-6-phosphate  (cytosol)
   Genes: NC_022997_1_2110742_2109855

2. D-mannose-6-phosphate aldose-ketose-isomerase, EC 5.3.1.8
   D-mannose-6-phosphate <-> D-fructose-6-phosphate  (cytosol)
   Genes: NC_022997_1_951784_950369

3. D-mannose-6-phosphate aldose-ketose-isomerase, EC 5.3.1.8
   D-mannose-6-phosphate <-> 6-O-phosphonato-beta-D-fructofuranose  (cytosol)
   Genes: NC_022997_1_951784_950369

Genes: NC_022997_1_951784_950369, NC_022997_1_2110742_2109855

Subsystem: mannitol degradation II